Ligilactobacillus_salivarius_MAG_02_testmultiplegenomes (TheMEMOLab/SalmonMicrobialGenomeAtlas_SMGA): Folate biosynthesis
Organism: Ligilactobacillus salivarius
3 reactions and 4 genes.
The model file names no subsystems; reactions are grouped by the subsystem or pathway that their identifiers have in BiGG, VMH, KEGG or MetaCyc, so a group may be only a fragment of its pathway.

1. 7 8 dihydropteroate L glutamate ligase ADP forming, EC 6.3.2.12, 6.3.2.17
   ATP + L-Glutamate + Dihydropteroate -> H+ + ADP + Phosphate + 7,8-Dihydrofolate  (cytosol)
   Genes: Ligilactobacillus_salivarius_MAG_02__testmultiplegenomes.RAST.CDS.457 and Ligilactobacillus_salivarius_MAG_02__testmultiplegenomes.RAST.CDS.457

2. 2 Amino 4 hydroxy 6 erythro 1 2 3 trihydroxypropyl dihydropteridine triphosphate phosphohydrolase alkaline optimum, EC 3.1.3.1
   3 H2O + 2-Amino-4-hydroxy-6-(erythro-1,2,3-trihydroxypropyl)dihydropteridine triphosphate -> 3 H+ + 3 Phosphate + Dihydroneopterin  (cytosol)
   Genes: Ligilactobacillus_salivarius_MAG_02__testmultiplegenomes.RAST.CDS.1420 or Ligilactobacillus_salivarius_MAG_02__testmultiplegenomes.RAST.CDS.346

3. 2 5 Diaminopyrimidine nucleoside triphosphate mutase, EC 3.5.4.16
   2,5-Diaminopyrimidine nucleoside triphosphate <-> 2,5-Diamino-6-(5-triphosphoryl-3,4-trihydroxy-2-oxopentyl)- amino-4-oxopyrimidine  (cytosol)
   Genes: Ligilactobacillus_salivarius_MAG_02__testmultiplegenomes.RAST.CDS.1563

Genes: Ligilactobacillus_salivarius_MAG_02__testmultiplegenomes.RAST.CDS.457, Ligilactobacillus_salivarius_MAG_02__testmultiplegenomes.RAST.CDS.1420, Ligilactobacillus_salivarius_MAG_02__testmultiplegenomes.RAST.CDS.346, Ligilactobacillus_salivarius_MAG_02__testmultiplegenomes.RAST.CDS.1563